Starch and sucrose metabolism in Lactobacillus helveticus
Subsystem of Lactobacillus helveticus strain CAUH18 (Tjmoutinho/Lactobacillus), a genome-scale metabolic model of Lactobacillus helveticus. It holds 11 reactions and 11 genes.
The model file names no subsystems; reactions are grouped by the subsystem or pathway that their identifiers have in BiGG, VMH, KEGG or MetaCyc, so a group may be only a fragment of its pathway.

- ATP + Glucose-1-phosphate <=> PPi + ADPglucose in the cytosol. ATP:alpha-D-glucose-1-phosphate adenylyltransferase (EC 2.7.7.27), encoded by 1587_._25_._peg_._1643 and 1587_._25_._peg_._1644.
- Phosphate + TRHL <=> D-Glucose + beta-D-Glucose 1-phosphate in the cytosol. alpha,alpha-Trehalose:orthophosphate beta-D-glucosyltransferase (EC 2.4.1.64), encoded by 1587_._25_._peg_._2235.
- Phosphate + Maltose <=> D-Glucose + beta-D-Glucose 1-phosphate in the cytosol. Maltose:phosphate 1-beta-D-glucosyltransferase (EC 2.4.1.8), encoded by 1587_._25_._peg_._2235.
- H2O + Trehalose 6-phosphate <=> D-Glucose + D-glucose-6-phosphate in the cytosol. alpha,alpha-Trehalose-6-phosphate phosphoglucohydrolase (EC 3.2.1.122, 3.2.1.93), encoded by 1587_._25_._peg_._1210 or 1587_._25_._peg_._512.
- H2O + Amylotriose <=> D-Glucose + Maltose in the cytosol. Maltodextrin glucosidase (maltotriose) (EC 2.4.1.8, 3.2.1.20), encoded by 1587_._25_._peg_._2237.
- H2O + Maltose => 2 D-Glucose in the cytosol. maltose glucohydrolase (EC 3.2.1.20), encoded by 1587_._25_._peg_._2237 or 1587_._25_._peg_._168.
- beta-D-Glucose 1-phosphate <=> beta-D-Glucose 6-phosphate in the cytosol. beta-D-Glucose 1-phosphate 1,6-phosphomutase (EC 5.4.2.6), encoded by 1587_._25_._peg_._2234 or 1587_._25_._peg_._2234.
- H2O + CELB => 2 beta-D-Glucose in the cytosol. cellobiose glucohydrolase (EC 3.2.1.21), encoded by 1587_._25_._peg_._1427.
- H+ + Glucose-1-phosphate + 1,3-Bisphospho-D-glycerate <=> 3-Phosphoglycerate + alpha-D-glucose-1,6-biphosphate in the cytosol. 3-phospho-D-glyceroyl-phosphate:alpha-D-glucose-1-phosphate 6-phosphotransferase (EC 2.7.1.106), encoded by 1587_._25_._peg_._1339.
- H2O + maltose-6-phosphate => D-Glucose + D-glucose-6-phosphate in the cytosol. Maltose-6'-phosphate 6-phosphoglucohydrolase (EC 3.2.1.122), encoded by 1587_._25_._peg_._2010.
- H2O + CELB => 2 D-Glucose in the cytosol. cellobiose glucohydrolase (EC 3.2.1.21, 3.2.1.74), encoded by 1587_._25_._peg_._1427.

Genes: 1587_._25_._peg_._2237, 1587_._25_._peg_._168, 1587_._25_._peg_._1643, 1587_._25_._peg_._1644, 1587_._25_._peg_._2235, 1587_._25_._peg_._1427, 1587_._25_._peg_._1339, 1587_._25_._peg_._2234, 1587_._25_._peg_._1210, 1587_._25_._peg_._512, 1587_._25_._peg_._2010